One subsystem of AGORA 1.03 Gordonia terrae NBRC 100016, a genome-scale metabolic model of Gordonia terrae NBRC 100016: 14 reactions and 50 genes.

- 2-Hydroxybutyrate + NAD+ <=> 2-Oxobutanoate + H+ + NADH in the cytosol. 2-Hydroxybutyrate:NAD+ Oxidoreductase (EC 1.1.1.27), encoded by g.241256.CDS.2010 or g.241256.CDS.1930 or g.241256.CDS.4671 or g.241256.CDS.821.
- acetoacetate + ATP + CoA => Acetoacetyl-CoA + AMP + Diphosphate in the cytosol. Acetoacetyl Coenzyme A:Acetate Coa-Transferase (EC 6.2.1.16), encoded by (g.241256.CDS.5121 or g.241256.CDS.1939 or g.241256.CDS.1220 or g.241256.CDS.1123 or g.241256.CDS.3937 or g.241256.CDS.4465) or (g.241256.CDS.3886 and (g.241256.CDS.1373 or g.241256.CDS.2088 or g.241256.CDS.4418 or g.241256.CDS.1307 or g.241256.CDS.1721 or g.241256.CDS.3937 or g.241256.CDS.4125 or g.241256.CDS.2191 or g.241256.CDS.5121 or g.241256.CDS.371 or g.241256.CDS.208 or g.241256.CDS.694 or g.241256.CDS.1527 or g.241256.CDS.1220 or g.241256.CDS.2149 or g.241256.CDS.2561 or g.241256.CDS.3254 or g.241256.CDS.1795 or g.241256.CDS.4465 or g.241256.CDS.933 or g.241256.CDS.3155 or g.241256.CDS.2023 or g.241256.CDS.3610 or g.241256.CDS.1939 or g.241256.CDS.1942 or g.241256.CDS.1410 or g.241256.CDS.3283)).
- Succinyl-CoA <=> (R)-methylmalonyl-CoA(5-) in the cytosol. Methylmalonyl-CoA mutase, encoded by g.241256.CDS.397 or g.241256.CDS.267.
- (R)-methylmalonyl-CoA(5-) <=> (S)-methylmalonyl-CoA(5-) in the cytosol. methylmalonyl-CoA epimerase (EC 5.1.99.1), encoded by g.241256.CDS.600 or g.241256.CDS.3039.
- (S)-methylmalonyl-CoA(5-) + pyruvate <=> Oxaloacetate + Propanoyl-CoA in the cytosol. S 2 Methyl 3 oxopropanoyl CoA pyruvate carboxyltransferase, encoded by g.241256.CDS.668.
- Malonyl-CoA + pyruvate <=> Acetyl-CoA + Oxaloacetate in the cytosol. Malonyl CoA pyruvate carboxytransferase, encoded by g.241256.CDS.668.
- H2O + Oxaloacetate + Propanoyl-CoA => 2-methylcitrate(3-) + CoA + H+ in the cytosol. 2-Methylcitrate Synthase (EC 2.3.3.5), encoded by g.241256.CDS.3110.
- 2-methylcitrate(3-) => (Z)-but-2-ene-1,2,3-tricarboxylate + H2O in the cytosol. 2-methylcitrate dehydratase (EC 4.2.1.79), encoded by g.241256.CDS.3694.
- (Z)-but-2-ene-1,2,3-tricarboxylate + H2O <=> (2S,3R)-3-hydroxybutane-1,2,3-tricarboxylate in the cytosol. 2-Methylisocitrate Dehydratase (EC 4.2.1.99), encoded by g.241256.CDS.386.
- (2S,3R)-3-hydroxybutane-1,2,3-tricarboxylate <=> pyruvate + Succinate in the cytosol. methylisocitrate lyase (EC 4.1.3.30), encoded by g.241256.CDS.4478 or g.241256.CDS.2979 or g.241256.CDS.4057.
- phosphate + Propanoyl-CoA => CoA + Propanoyl phosphate in the cytosol. Phosphate acetyltransferase (EC 2.3.1.222, 2.3.1.8), encoded by g.241256.CDS.3269.
- ADP + Propanoyl phosphate <=> ATP + propionate in the cytosol. Propionate kinase (EC 2.7.2.15), encoded by g.241256.CDS.3867.
- ATP + CoA + propionate => ADP + phosphate + Propanoyl-CoA in the cytosol. Acetate Coenzyme A Ligase (ADP-Forming) (EC 6.2.1.13), encoded by (g.241256.CDS.4083 or g.241256.CDS.2562 or g.241256.CDS.1034) and unknown gene.
- CoA + 3-oxopropanoate + NADP+ <=> H+ + Malonyl-CoA + NADPH in the cytosol. 3-Oxopropanoate:NADP+ oxidoreductase (decarboxylating, CoA-acetylating), encoded by g.241256.CDS.2893.

Subsystem: Propanoate metabolism